Pathway: Metabolic pathways - Apis dorsata (giant honeybee) (part 4 of 8)
KEGG pathway adr01100
Organism: Apis dorsata (giant honeybee) (Eukaryotes > Animals > Insects > Hymenoptera)
Derived from the reference map by orthology, which does not show that the pathway is active here.
Only part of this genome's gene assignments is listed here.

[GPI-anchor biosynthesis, core oligosaccharide (module M00065, partly present)]
5) (GlcN)1 (Ino(acyl)-P)1 (Man)1 <=> (GlcN)1 (Ino(acyl)-P)1 (Man)2. G00146 + Dolichyl phosphate D-mannose <=> G13128 + Dolichyl phosphate (R12350, EC 2.4.1.-). Catalysed by GPI mannosyltransferase 2: PIG-V (102672422).
6) (GlcN)1 (Ino(acyl)-P)1 (Man)2 <=> (GlcN)1 (Ino(acyl)-P)1 (Man)2 (EtN)1 (P)1. G13128 + Phosphatidylethanolamine <=> G00148 + 1,2-Diacyl-sn-glycerol (R12351, EC 2.7.-.-). Catalysed by GPI ethanolamine phosphate transferase 1: 102675068.
7) (GlcN)1 (Ino(acyl)-P)1 (Man)2 (EtN)1 (P)1 <=> (GlcN)1 (Ino(acyl)-P)1 (Man)3 (EtN)1 (P)1. Dolichyl phosphate D-mannose + G00148 <=> Dolichyl phosphate + G00149 (R05922, EC 2.4.1.-). Catalysed by GPI mannosyltransferase 3: PIG-B (102674032).
8) (GlcN)1 (Ino(acyl)-P)1 (Man)3 (EtN)1 (P)1 <=> (GlcN)1 (Ino(acyl)-P)1 (Man)3 (EtN)2 (P)2. Phosphatidylethanolamine + G00149 <=> 1,2-Diacyl-sn-glycerol + G13044 (R08107, EC 2.7.-.-). Catalysed by GPI ethanolamine phosphate transferase 2/3 subunit F: PIG-F (102671742); GPI ethanolamine phosphate transferase 3 subunit O: PIG-O (102680635).
9) (GlcN)1 (Ino(acyl)-P)1 (Man)3 (EtN)2 (P)2 <=> (GlcN)1 (Ino(acyl)-P)1 (Man)3 (EtN)3 (P)3. Phosphatidylethanolamine + G13044 <=> 1,2-Diacyl-sn-glycerol + G13152 (R12702, EC 2.7.-.-). Catalysed by GPI ethanolamine phosphate transferase 2/3 subunit F: PIG-F; ethanolamine phosphate transferase 2 subunit G: PIG-G (102680257).

[De novo pyrimidine biosynthesis, glutamine (+ PRPP) => UMP (module M00051, partly present)]
1) L-Glutamine <=> Carbamoyl phosphate. 2 ATP + L-Glutamine + HCO3- + H2O <=> 2 ADP + Orthophosphate + L-Glutamate + Carbamoyl phosphate (R00575, EC 6.3.5.5). Catalysed by carbamoyl-phosphate synthase / aspartate carbamoyltransferase / dihydroorotase: rudimentary (102681140).
2) Carbamoyl phosphate <=> N-Carbamoyl-L-aspartate. Carbamoyl phosphate + L-Aspartate <=> Orthophosphate + N-Carbamoyl-L-aspartate (R01397, EC 2.1.3.2). Catalysed by carbamoyl-phosphate synthase / aspartate carbamoyltransferase / dihydroorotase: rudimentary.
3) N-Carbamoyl-L-aspartate <=> (S)-Dihydroorotate. (S)-Dihydroorotate + H2O <=> N-Carbamoyl-L-aspartate (R01993, EC 3.5.2.3). Catalysed by carbamoyl-phosphate synthase / aspartate carbamoyltransferase / dihydroorotase: rudimentary.
4) (S)-Dihydroorotate <=> Orotate. (S)-Dihydroorotate + Quinone <=> Orotate + Hydroquinone (R01868, EC 1.3.5.2). Catalysed by dihydroorotate dehydrogenase: Dhod (102672488).
5) Orotate + 5-Phospho-alpha-D-ribose 1-diphosphate <=> Orotidine 5'-phosphate. Orotidine 5'-phosphate + Diphosphate <=> Orotate + 5-Phospho-alpha-D-ribose 1-diphosphate (R01870, EC 2.4.2.10). Catalysed by uridine monophosphate synthetase: r-l (102675987).
6) Orotidine 5'-phosphate <=> UMP. Orotidine 5'-phosphate <=> UMP + CO2 (R00965, EC 4.1.1.23). Catalysed by uridine monophosphate synthetase: r-l.

[Heparan sulfate degradation (module M00078, partly present)]
1) Heparan sulfate <=> (GlcA)2 (GlcN)1 (GlcNAc)1 (LIdoA)1 (S)4. Heparan sulfate + H2O <=> Heparan sulfate + G13034 (R07811, EC 3.2.1.166). Catalysed by heparanase: 102671581.
2) (GlcA)2 (GlcN)1 (GlcNAc)1 (LIdoA)1 (S)4 <=> (GlcA)2 (GlcN)1 (GlcNAc)1 (LIdoA)1 (S)3. G13034 + H2O <=> G13035 + Sulfate (R07812, EC 3.1.6.13). Catalysed by iduronate 2-sulfatase: Ids (102677218).
3) (GlcA)2 (GlcN)1 (GlcNAc)1 (LIdoA)1 (S)3 <=> (GlcA)2 (GlcN)1 (GlcNAc)1 (S)3. Reaction R07813.
4) (GlcA)2 (GlcN)1 (GlcNAc)1 (S)3 <=> (GlcA)2 (GlcN)1 (GlcNAc)1 (S)2. G13036 + H2O <=> G13037 + Sulfate (R07814, EC 3.10.1.1). Catalysed by N-sulfoglucosamine sulfohydrolase: 102680070.
5) (GlcA)2 (GlcN)1 (GlcNAc)1 (S)2 <=> (GlcA)2 (GlcNAc)2 (S)2. Reaction R07815.
6) (GlcA)2 (GlcNAc)2 (S)2 <=> (GlcA)2 (GlcNAc)1 (S)2. G13038 + H2O <=> G13039 + N-Acetyl-D-glucosamine (R07816, EC 3.2.1.50). Catalysed by alpha-N-acetylglucosaminidase: Naglu (102672453).
7) (GlcA)2 (GlcNAc)1 (S)2 <=> (GlcA)2 (GlcNAc)1 (S)1. Reaction R07817.
8) (GlcA)2 (GlcNAc)1 (S)1 <=> (GlcA)1 (GlcNAc)1 (S)1. G13040 + H2O <=> G09660 + D-Glucuronate (R07818, EC 3.2.1.31). Catalysed by beta-glucuronidase: 102678553.
9) (GlcA)1 (GlcNAc)1 (S)1 <=> (GlcA)1 (GlcNAc)1. G09660 + H2O <=> G02632 + Sulfate (R07819, EC 3.1.6.14). Catalysed by N-acetylglucosamine-6-sulfatase: 102678035.

[beta-Oxidation, peroxisome, tri/dihydroxycholestanoyl-CoA => choloyl/chenodeoxycholoyl-CoA (module M00862, partly present)]
1) (25S)-3alpha,7alpha,12alpha-Trihydroxy-5beta-cholestan-26-oyl-CoA <=> (24E)-3alpha,7alpha,12alpha-Trihydroxy-5beta-cholest-24-enoyl-CoA. Reaction R08735.
2) (24E)-3alpha,7alpha,12alpha-Trihydroxy-5beta-cholest-24-enoyl-CoA <=> (24R,25R)-3alpha,7alpha,12alpha,24-Tetrahydroxy-5beta-cholestanoyl-CoA. (24R,25R)-3alpha,7alpha,12alpha,24-Tetrahydroxy-5beta-cholestanoyl-CoA <=> (24E)-3alpha,7alpha,12alpha-Trihydroxy-5beta-cholest-24-enoyl-CoA + H2O (R04813, EC 4.2.1.107). Catalysed by (3R)-3-hydroxyacyl-CoA dehydrogenase / 3a,7a,12a-trihydroxy-5b-cholest-24-enoyl-CoA hydratase / enoyl-CoA hydratase 2: Mfe2.
3) (24R,25R)-3alpha,7alpha,12alpha,24-Tetrahydroxy-5beta-cholestanoyl-CoA <=> 3alpha,7alpha,12alpha-Trihydroxy-5beta-24-oxocholestanoyl-CoA. (24R,25R)-3alpha,7alpha,12alpha,24-Tetrahydroxy-5beta-cholestanoyl-CoA + NAD+ <=> 3alpha,7alpha,12alpha-Trihydroxy-5beta-24-oxocholestanoyl-CoA + NADH + H+ (R04812, EC 1.1.1.-). Catalysed by (3R)-3-hydroxyacyl-CoA dehydrogenase / 3a,7a,12a-trihydroxy-5b-cholest-24-enoyl-CoA hydratase / enoyl-CoA hydratase 2: Mfe2.
4) 3alpha,7alpha,12alpha-Trihydroxy-5beta-24-oxocholestanoyl-CoA <=> Choloyl-CoA. Propanoyl-CoA + Choloyl-CoA <=> CoA + 3alpha,7alpha,12alpha-Trihydroxy-5beta-24-oxocholestanoyl-CoA (R03719, EC 2.3.1.176). Catalysed by sterol carrier protein 2: ScpX.
5) New starting compound: (25S)-3alpha,7alpha-Dihydroxy-5beta-cholestanoyl-CoA <=> (24E)-3alpha,7alpha-Dihydroxy-5beta-cholest-24-enoyl-CoA. Reaction R08740.
6) (24E)-3alpha,7alpha-Dihydroxy-5beta-cholest-24-enoyl-CoA <=> (24R,25R)-3alpha,7alpha,24-Trihydroxy-5beta-cholestanoyl-CoA. (24E)-3alpha,7alpha-Dihydroxy-5beta-cholest-24-enoyl-CoA + H2O <=> (24R,25R)-3alpha,7alpha,24-Trihydroxy-5beta-cholestanoyl-CoA (R04809, EC 4.2.1.107). Catalysed by (3R)-3-hydroxyacyl-CoA dehydrogenase / 3a,7a,12a-trihydroxy-5b-cholest-24-enoyl-CoA hydratase / enoyl-CoA hydratase 2: Mfe2.
7) (24R,25R)-3alpha,7alpha,24-Trihydroxy-5beta-cholestanoyl-CoA <=> 3alpha,7alpha-Dihydroxy-5beta-24-oxocholestanoyl-CoA. (24R,25R)-3alpha,7alpha,24-Trihydroxy-5beta-cholestanoyl-CoA + NAD+ <=> 3alpha,7alpha-Dihydroxy-5beta-24-oxocholestanoyl-CoA + NADH + H+ (R04810, EC 1.1.1.-). Catalysed by (3R)-3-hydroxyacyl-CoA dehydrogenase / 3a,7a,12a-trihydroxy-5b-cholest-24-enoyl-CoA hydratase / enoyl-CoA hydratase 2: Mfe2.
8) 3alpha,7alpha-Dihydroxy-5beta-24-oxocholestanoyl-CoA <=> Chenodeoxycholoyl-CoA. Propanoyl-CoA + Chenodeoxycholoyl-CoA <=> CoA + 3alpha,7alpha-Dihydroxy-5beta-24-oxocholestanoyl-CoA (R04811, EC 2.3.1.176). Catalysed by sterol carrier protein 2: ScpX.

[Heme biosynthesis, bacteria, glutamyl-tRNA => coproporphyrin III => heme (module M00926, partly present)]
1) L-Glutamyl-tRNA(Glu) <=> (S)-4-Amino-5-oxopentanoate. Reaction R04109.
2) (S)-4-Amino-5-oxopentanoate <=> 5-Aminolevulinate. Reaction R02272.
3) 5-Aminolevulinate <=> Porphobilinogen. Reaction R00036 (Pbgs), as in step 2 of module M00868.
4) Porphobilinogen <=> Hydroxymethylbilane. Reaction R00084 (l(3)02640), as in step 3 of module M00868.
5) Hydroxymethylbilane <=> Uroporphyrinogen III. Reaction R03165 (Uros1), as in step 4 of module M00868.
6) Uroporphyrinogen III <=> Coproporphyrinogen III. Reaction R03197 (Urod), as in step 5 of module M00868.
7) Coproporphyrinogen III <=> Coproporphyrin III. Coproporphyrinogen III + 3 Oxygen <=> Coproporphyrin III + 3 Hydrogen peroxide (R04178, EC 1.3.3.15). Catalysed by protoporphyrinogen/coproporphyrinogen III oxidase: Ppox.
8) Coproporphyrin III <=> Fe-coproporphyrin III. Fe-coproporphyrin III + 2 H+ <=> Coproporphyrin III + Fe2+ (R11329, EC 4.99.1.9). Catalysed by protoporphyrin/coproporphyrin ferrochelatase: FeCH.
9) Fe-coproporphyrin III <=> Heme. Reaction R11522.

[N-glycan biosynthesis, complex type (module M00075, partly present)]
1) (GlcNAc)3 (Man)5 (Asn)1 <=> (GlcNAc)3 (Man)3 (Asn)1. G00013 + 2 H2O <=> G00014 + 2 alpha-D-Mannose (R05984, EC 3.2.1.114). Catalysed by alpha-mannosidase II: alpha-Man-IIa (102679465).
2) (GlcNAc)3 (Man)3 (Asn)1 <=> (GlcNAc)4 (Man)3 (Asn)1. UDP-N-acetyl-D-glucosamine + G00014 <=> UDP + G00015 (R05985, EC 2.4.1.143). Catalysed by alpha-1,6-mannosyl-glycoprotein beta-1,2-N-acetylglucosaminyltransferase: Mgat2 (102678607).
3) (GlcNAc)4 (Man)3 (Asn)1 <=> (GlcNAc)5 (Man)3 (Asn)1. UDP-N-acetyl-D-glucosamine + G00015 <=> UDP + G00019 (R05986, EC 2.4.1.144). Catalysed by beta-1,4-mannosyl-glycoprotein beta-1,4-N-acetylglucosaminyltransferase: Mgat3 (102678207).
4) From the product of step 2: (GlcNAc)4 (Man)3 (Asn)1 <=> (GlcNAc)5 (Man)3 (Asn)1. UDP-N-acetyl-D-glucosamine + G00015 <=> UDP + G00020 (R05987, EC 2.4.1.145). Catalysed by alpha-1,3-mannosylglycoprotein beta-1,4-N-acetylglucosaminyltransferase A/B: Mgat4a (102673600).
5) (GlcNAc)5 (Man)3 (Asn)1 <=> (GlcNAc)6 (Man)3 (Asn)1. Reaction R05991.
6) (GlcNAc)6 (Man)3 (Asn)1 <=> (GlcNAc)7 (Man)3 (Asn)1. Reaction R05992.
7) From the product of step 2: (GlcNAc)4 (Man)3 (Asn)1 <=> Core fucose. GDP-L-fucose + G00015 <=> GDP + Core fucose (R05988, EC 2.4.1.68). Catalysed by glycoprotein 6-alpha-L-fucosyltransferase: FucT6 (102676925).
8) Core fucose <=> (Gal)2 (GlcNAc)4 (LFuc)1 (Man)3 (Asn)1. Reaction R05989.
9) (Gal)2 (GlcNAc)4 (LFuc)1 (Man)3 (Asn)1 <=> DS 3. Reaction R05990.

[Pyrimidine deoxyribonucleotide biosynthesis, UDP => dTTP (module M00938, partly present)]
1) UDP <=> dUDP. Reaction R02018 (RnrL, RnrS), as in step 7 of module M00053.
2) dUDP <=> dUTP. Reaction R02331 (nmdyn-D7, awd), as in step 8 of module M00053.
3) dUTP <=> dUMP. Reaction R02100.
4) dUMP <=> dTMP. dUMP + 5,10-Methylenetetrahydrofolate <=> Dihydrofolate + dTMP (R02101, EC 2.1.1.45). Catalysed by thymidylate synthase: Ts (102672516).
5) dTMP <=> dTDP. ATP + dTMP <=> ADP + dTDP (R02094, EC 2.7.4.9). Catalysed by dTMP kinase: 102673332.
6) dTDP <=> dTTP. ATP + dTDP <=> ADP + dTTP (R02093, EC 2.7.4.6). Catalysed by nucleoside-diphosphate kinase: nmdyn-D7, awd.

[Keratan sulfate degradation (module M00079, partly present)]
1) Keratan sulfate <=> (Gal)2 (GlcNAc)2 (S)3. Reaction R07805.
2) (Gal)2 (GlcNAc)2 (S)3 <=> (Gal)2 (GlcNAc)2 (S)2. Reaction R07806.
3) (Gal)2 (GlcNAc)2 (S)2 <=> (Gal)1 (GlcNAc)2 (S)2. G01977 + H2O <=> G13073 + D-Galactose (R07807, EC 3.2.1.23). Catalysed by beta-galactosidase: 102671637.
4) (Gal)1 (GlcNAc)2 (S)2 <=> (Gal)1 (GlcNAc)2 (S)1. G13073 + H2O <=> G13074 + Sulfate (R07808, EC 3.1.6.14). Catalysed by N-acetylglucosamine-6-sulfatase: 102678035.
5) (Gal)1 (GlcNAc)2 (S)1 <=> (Gal)1 (GlcNAc)1 (S)1. G13074 + H2O <=> G01391 + N-Acetyl-D-glucosamine (R07809, EC 3.2.1.52). Catalysed by hexosaminidase: Hexo1 (102678328).
* Alternative to steps 4-5: (Gal)1 (GlcNAc)2 (S)2 <=> (Gal)1 (GlcNAc)1 (S)1. G13073 + H2O <=> G01391 + N-Acetyl-D-glucosamine 6-sulfate (R07810, EC 3.2.1.52). Catalysed by hexosaminidase: Hexo1.

[Lipoic acid biosynthesis, plants and bacteria, octanoyl-ACP => dihydrolipoyl-E2/H (module M00881, partly present)]
1) Octanoyl-[acp] <=> [Lipoyl-carrier protein E2]-N6-octanoyl-L-lysine. Octanoyl-[acp] + Lipoyl-carrier protein E2 <=> [Lipoyl-carrier protein E2]-N6-octanoyl-L-lysine + Acyl-carrier protein (R12427, EC 2.3.1.181). Catalysed by lipoyltransferase 1: Lipt1.
2) [Lipoyl-carrier protein E2]-N6-octanoyl-L-lysine <=> Enzyme N6-(dihydrolipoyl)lysine. [Lipoyl-carrier protein E2]-N6-octanoyl-L-lysine + [Fe-S] cluster scaffold protein carrying a [4Fe-4S]2+ cluster + 2 S-Adenosyl-L-methionine + 2 Reduced [2Fe-2S] ferredoxin + 8 H+ <=> Enzyme N6-(dihydrolipoyl)lysine + [Fe-S] cluster scaffold protein + 2 Hydrogen sulfide + 4 Fe2+ + 2 L-Methionine + 2 5'-Deoxyadenosine + 2 Oxidized [2Fe-2S] ferredoxin (R12423, EC 2.8.1.8). Catalysed by lipoyl synthase: Las.
3) From the substrate of step 1: Octanoyl-[acp] <=> [Glycine cleavage system H]-N6-octanoyl-L-lysine. Reaction R12428 (Lipt2), as in step 1 of module M00883.
4) [Glycine cleavage system H]-N6-octanoyl-L-lysine <=> Dihydrolipoylprotein. Reaction R12424 (Las), as in step 2 of module M00883.

[Ornithine-ammonia cycle (module M00978, partly present)]
1) Ammonia <=> L-Glutamine. ATP + L-Glutamate + Ammonia <=> ADP + Orthophosphate + L-Glutamine (R00253, EC 6.3.1.2). Catalysed by glutamine synthetase: Gs2 (102670692).
2) L-Glutamine <=> Carbamoyl phosphate. Reaction R00575 (rudimentary), as in step 1 of module M00051.
3) Carbamoyl phosphate <=> L-Citrulline. Reaction R01398.
4) L-Citrulline <=> N-(L-Arginino)succinate. ATP + L-Citrulline + L-Aspartate <=> AMP + Diphosphate + N-(L-Arginino)succinate (R01954, EC 6.3.4.5). Catalysed by argininosuccinate synthase: Ass (102678289).
5) N-(L-Arginino)succinate <=> L-Arginine. N-(L-Arginino)succinate <=> Fumarate + L-Arginine (R01086, EC 4.3.2.1). Catalysed by argininosuccinate lyase: Argl (102678657).
6) L-Arginine <=> CO2 + Ammonia. Reaction R13308.

[Inositol phosphate metabolism, PI=> PIP2 => Ins(1,4,5)P3 => Ins(1,3,4,5)P4 (module M00130, partly present)]
1) 1-Phosphatidyl-D-myo-inositol <=> 1-Phosphatidyl-1D-myo-inositol 4-phosphate. ATP + 1-Phosphatidyl-D-myo-inositol <=> ADP + 1-Phosphatidyl-1D-myo-inositol 4-phosphate (R03361, EC 2.7.1.67). Catalysed by phosphatidylinositol 4-kinase A: Pi4KIIIalpha (102678356); phosphatidylinositol 4-kinase type 2: Pi4KIIalpha (102674010); phosphatidylinositol 4-kinase B: fwd (102674675).
2) 1-Phosphatidyl-1D-myo-inositol 4-phosphate <=> 1-Phosphatidyl-D-myo-inositol 4,5-bisphosphate. ATP + 1-Phosphatidyl-1D-myo-inositol 4-phosphate <=> ADP + 1-Phosphatidyl-D-myo-inositol 4,5-bisphosphate (R03469, EC 2.7.1.68). Catalysed by 1-phosphatidylinositol-4-phosphate 5-kinase: PIP5K59B (102672539).
3) 1-Phosphatidyl-D-myo-inositol 4,5-bisphosphate <=> D-myo-Inositol 1,4,5-trisphosphate. 1-Phosphatidyl-D-myo-inositol 4,5-bisphosphate + H2O <=> D-myo-Inositol 1,4,5-trisphosphate + 1,2-Diacyl-sn-glycerol (R03435, EC 3.1.4.11). Catalysed by phosphatidylinositol phospholipase C, gamma-1: sl (102673857); phosphatidylinositol phospholipase C, beta: Plc21C (102675518); phosphatidylinositol phospholipase C, epsilon: 102679861.
4) D-myo-Inositol 1,4,5-trisphosphate <=> 1D-myo-Inositol 1,3,4,5-tetrakisphosphate. Reaction R03433.

[Inositol phosphate metabolism, Ins(1,3,4,5)P4 => Ins(1,3,4)P3 => myo-inositol (module M00131, partly present)]
1) 1D-myo-Inositol 1,3,4,5-tetrakisphosphate <=> 1D-myo-Inositol 1,3,4-trisphosphate. 1D-myo-Inositol 1,3,4,5-tetrakisphosphate + H2O <=> 1D-myo-Inositol 1,3,4-trisphosphate + Orthophosphate (R03430, EC 3.1.3.56). Catalysed by inositol polyphosphate 5-phosphatase INPP5J/K: 102681572.
2) 1D-myo-Inositol 1,3,4-trisphosphate <=> D-myo-Inositol 3,4-bisphosphate. 1D-myo-Inositol 1,3,4-trisphosphate + H2O <=> D-myo-Inositol 3,4-bisphosphate + Orthophosphate (R03427, EC 3.1.3.57). Catalysed by inositol polyphosphate 1-phosphatase: Ipp (116184841).
3) D-myo-Inositol 3,4-bisphosphate <=> 1D-myo-Inositol 3-phosphate. D-myo-Inositol 3,4-bisphosphate + H2O <=> 1D-myo-Inositol 3-phosphate + Orthophosphate (R04372, EC 3.1.3.66). Catalysed by inositol polyphosphate-4-phosphatase: 102676916.
4) 1D-myo-Inositol 3-phosphate <=> myo-Inositol. Reaction R01187.

[Catecholamine biosynthesis, tyrosine => dopamine => noradrenaline => adrenaline (module M00042, partly present)]
1) L-Tyrosine <=> 3,4-Dihydroxy-L-phenylalanine. L-Tyrosine + Oxygen <=> 3,4-Dihydroxy-L-phenylalanine + H2O (R00731, EC 1.14.18.1). Catalysed by tyrosinase: PPO (102675597). Alternatively: Tetrahydrobiopterin + L-Tyrosine + Oxygen <=> 3,4-Dihydroxy-L-phenylalanine + Dihydrobiopterin + H2O (R01815, EC 1.14.16.2). Catalysed by tyrosine 3-monooxygenase: ple (102675778).
2) 3,4-Dihydroxy-L-phenylalanine <=> Dopamine. Reaction R02080.
3) Dopamine <=> L-Noradrenaline. Dopamine + 2 Ascorbate + Oxygen <=> L-Noradrenaline + 2 Monodehydroascorbate + H2O (R02535, EC 1.14.17.1). Catalysed by dopamine beta-monooxygenase: Tbh (102679996).
4) L-Noradrenaline <=> L-Adrenaline. Reaction R02533.

[Glycogen biosynthesis, glucose-1P => glycogen/starch (module M00854, partly present)]
1) D-Glucose 1-phosphate <=> UDP-glucose. Reaction R00289 (UGP), as in step 3 of module M00549.
2) UDP-glucose <=> Amylose. UDP-glucose + Amylose <=> UDP + Amylose (R00292, EC 2.4.1.11). Catalysed by glycogen synthase: GlyS (102678249).
3) From the substrate of step 1: D-Glucose 1-phosphate <=> ADP-glucose. Reaction R00948.
4) ADP-glucose <=> Amylose. Reaction R02421.
5) Amylose <=> Starch (R02110, EC 2.4.1.18). Catalysed by 1,4-alpha-glucan branching enzyme: AGBE (102677609).

[Inositol phosphate metabolism, Ins(1,3,4)P3 => phytate (module M00132, partly present)]
1) 1D-myo-Inositol 1,3,4-trisphosphate <=> 1D-myo-Inositol 1,3,4,6-tetrakisphosphate. ATP + 1D-myo-Inositol 1,3,4-trisphosphate <=> ADP + 1D-myo-Inositol 1,3,4,6-tetrakisphosphate (R03429, EC 2.7.1.159). Catalysed by inositol-1,3,4-trisphosphate 5/6-kinase / inositol-tetrakisphosphate 1-kinase: 102679234.
2) 1D-myo-Inositol 1,3,4,6-tetrakisphosphate <=> 1D-myo-Inositol 1,3,4,5,6-pentakisphosphate. ATP + 1D-myo-Inositol 1,3,4,6-tetrakisphosphate <=> ADP + 1D-myo-Inositol 1,3,4,5,6-pentakisphosphate (R03478, EC 2.7.1.140). Catalysed by inositol-polyphosphate multikinase: Ipk2 (102677201).
3) 1D-myo-Inositol 1,3,4,5,6-pentakisphosphate <=> Phytic acid. Reaction R05202.

[Glycosaminoglycan biosynthesis, chondroitin sulfate backbone (module M00058, partly present)]
1) (Gal)2 (GlcA)1 (Xyl)1 (Ser)1 <=> (Gal)2 (GalNAc)1 (GlcA)1 (Xyl)1 (Ser)1. Reaction R05929.
2) (Gal)2 (GalNAc)1 (GlcA)1 (Xyl)1 (Ser)1 <=> (Gal)2 (GalNAc)1 (GlcA)2 (Xyl)1 (Ser)1. UDP-D-glucuronate + G00158 <=> UDP + G00159 (R05931, EC 2.4.1.226). Catalysed by chondroitin polymerizing factor: Chpf (102677495); chondroitin sulfate synthase: Chsy (102671563).
3) (Gal)2 (GalNAc)1 (GlcA)2 (Xyl)1 (Ser)1 <=> (Gal)2 (GalNAc)2 (GlcA)2 (Xyl)1 (Ser)1. UDP-N-acetyl-D-galactosamine + G00159 <=> UDP + G00160 (R05932, EC 2.4.1.175). Catalysed by chondroitin polymerizing factor: Chpf; chondroitin sulfate synthase: Chsy.

[Phosphatidylethanolamine (PE) biosynthesis, PA => PS => PE (module M00093, partly present)]
1) Phosphatidate <=> CDP-diacylglycerol. CTP + Phosphatidate <=> Diphosphate + CDP-diacylglycerol (R01799, EC 2.7.7.41). Catalysed by phosphatidate cytidylyltransferase: Cds (102676664).
2) CDP-diacylglycerol <=> Phosphatidylserine. Reaction R01800.
3) Phosphatidylserine <=> Phosphatidylethanolamine. Phosphatidylserine <=> Phosphatidylethanolamine + CO2 (R02055, EC 4.1.1.65). Catalysed by phosphatidylserine decarboxylase: Pisd (102678767).

[Further reactions]
* (25R)-3alpha,7alpha,12alpha-Trihydroxy-5beta-cholestan-26-oyl-CoA <=> (25S)-3alpha,7alpha,12alpha-Trihydroxy-5beta-cholestan-26-oyl-CoA (R08734, EC 5.1.99.4). Catalysed by alpha-methylacyl-CoA racemase: Amacr (102675672).
* (25R)-3alpha,7alpha-Dihydroxy-5beta-cholestanoyl-CoA <=> (25S)-3alpha,7alpha-Dihydroxy-5beta-cholestanoyl-CoA (R08739, EC 5.1.99.4). Catalysed by alpha-methylacyl-CoA racemase: Amacr.
* 4,4-Dimethyl-5alpha-cholesta-8,14,24-trien-3beta-ol <=> 14-Demethyllanosterol. 14-Demethyllanosterol + NADP+ <=> 4,4-Dimethyl-5alpha-cholesta-8,14,24-trien-3beta-ol + NADPH + H+ (R05639, EC 1.3.1.70). Catalysed by Delta14-sterol reductase (lamin-B receptor): LBR (102679323).
* OPC8-CoA <=> trans-2-Enoyl-OPC8-CoA. OPC8-CoA + FAD <=> trans-2-Enoyl-OPC8-CoA + FADH2 (R07888, EC 1.3.3.6). Catalysed by acyl-CoA oxidase: 102678379.
* OPC6-CoA <=> trans-2-Enoyl-OPC6-CoA. OPC6-CoA + FAD <=> trans-2-Enoyl-OPC6-CoA + FADH2 (R07892, EC 1.3.3.6). Catalysed by acyl-CoA oxidase: 102678379.
* OPC4-CoA <=> trans-2-Enoyl-OPC4-CoA. OPC4-CoA + FAD <=> trans-2-Enoyl-OPC4-CoA + FADH2 (R07896, EC 1.3.3.6). Catalysed by acyl-CoA oxidase: 102678379.
* Pyruvate <=> Oxaloacetate. ATP + Pyruvate + HCO3- <=> ADP + Orthophosphate + Oxaloacetate (R00344, EC 6.4.1.1). Catalysed by pyruvate carboxylase: PCB (102680342).
* Citrate <=> Acetyl-CoA. ATP + Citrate + CoA <=> ADP + Orthophosphate + Acetyl-CoA + Oxaloacetate (R00352, EC 2.3.3.8). Catalysed by ATP citrate (pro-S)-lyase: ATPCL (102681904).
* 2-Oxoglutarate <=> L-Glutamate. L-Glutamate + NADP+ + H2O <=> 2-Oxoglutarate + Ammonia + NADPH + H+ (R00248, EC 1.4.1.3). Catalysed by glutamate dehydrogenase (NAD(P)+): Gdh (102676938).
* D-Erythrose 4-phosphate + Glycerone phosphate <=> Sedoheptulose 1,7-bisphosphate. Sedoheptulose 1,7-bisphosphate <=> Glycerone phosphate + D-Erythrose 4-phosphate (R01829, EC 4.1.2.13). Catalysed by fructose-bisphosphate aldolase, class I: Ald1.
* 7,8-Dihydroneopterin 3'-triphosphate <=> 7,8-Dihydroneopterin. 7,8-Dihydroneopterin 3'-triphosphate + 3 H2O <=> 7,8-Dihydroneopterin + 3 Orthophosphate (R04620, EC 3.1.3.1). Catalysed by alkaline phosphatase: 102675209, 102677613.
* Dihydropteroate <=> Dihydrofolate. ATP + Dihydropteroate + L-Glutamate <=> ADP + Orthophosphate + Dihydrofolate (R02237, EC 6.3.2.17). Catalysed by folylpolyglutamate synthase: Fpgs1 (102672189).
* Dihydrofolate <=> Tetrahydrofolate. Tetrahydrofolate + NAD+ <=> Dihydrofolate + NADH + H+ (R00936, EC 1.5.1.3). Catalysed by dihydrofolate reductase: Dhfr (102680624).
* Dihydrofolate <=> Tetrahydrofolate. Tetrahydrofolate + NADP+ <=> Dihydrofolate + NADPH + H+ (R00939, EC 1.5.1.3). Catalysed by dihydrofolate reductase: Dhfr.
* 3-Methyl-2-oxobutanoic acid <=> L-Valine. L-Valine + 2-Oxoglutarate <=> 3-Methyl-2-oxobutanoic acid + L-Glutamate (R01214, EC 2.6.1.42). Catalysed by branched-chain amino acid aminotransferase: Bcat.
* (S)-3-Methyl-2-oxopentanoic acid <=> L-Isoleucine. L-Isoleucine + 2-Oxoglutarate <=> (S)-3-Methyl-2-oxopentanoic acid + L-Glutamate (R02199, EC 2.6.1.42). Catalysed by branched-chain amino acid aminotransferase: Bcat.
* Dolichyl phosphate D-mannose + [Protein]-L-serine <=> (Man)1 (Ser/Thr)1. Dolichyl phosphate D-mannose + [Protein]-L-serine <=> Dolichyl phosphate + G13027 (R07620, EC 2.4.1.109). Catalysed by dolichyl-phosphate-mannose-protein mannosyltransferase: rt (102677028).
* (GalNAc)1 (GlcNAc)1 (Man)1 (Rib-ol)1 (P)2 (Ser/Thr)1 <=> (GalNAc)1 (GlcNAc)1 (Man)1 (Rib-ol)2 (P)3 (Ser/Thr)1. G13093 + CDP-ribitol <=> G13094 + CMP (R12295, EC 2.7.8.-). Catalysed by fukutin-related protein: 102678579.
* (GalNAc)1 (GlcA)1 (GlcNAc)1 (Man)1 (Rib-ol)2 (Xyl)1 (P)3 (Ser/Thr)1 <=> (GalNAc)1 (GlcA)1 (GlcNAc)1 (Man)1 (Rib-ol)2 (Xyl)2 (P)3 (Ser/Thr)1. G13096 + UDP-D-xylose <=> G13097 + UDP (R12297, EC 2.4.2.-). Catalysed by glycosyltransferase-like protein LARGE: 102675947.
* (GalNAc)1 (GlcA)1 (GlcNAc)1 (Man)1 (Rib-ol)2 (Xyl)2 (P)3 (Ser/Thr)1 <=> (GalNAc)1 (GlcA)2 (GlcNAc)1 (Man)1 (Rib-ol)2 (Xyl)2 (P)3 (Ser/Thr)1. G13097 + UDP-D-glucuronate <=> G13098 + UDP (R12298, EC 2.4.1.-). Catalysed by glycosyltransferase-like protein LARGE: 102675947.
* D-Glycerate <=> 2-Phospho-D-glycerate. D-Glycerate + ATP <=> 2-Phospho-D-glycerate + ADP (R08572, EC 2.7.1.165). Catalysed by glycerate 2-kinase: 102675397, 102676485.
* L-Glutamate <=> L-Glutamyl-tRNA(Glu). tRNA(Glu) + L-Glutamate + ATP <=> L-Glutamyl-tRNA(Glu) + Diphosphate + AMP (R05578, EC 6.1.1.17). Catalysed by glutamyl-tRNA synthetase: GluRS-m (102675253); bifunctional glutamyl/prolyl-tRNA synthetase: GluProRS (102679841).
* Malonyl-[acp] methyl ester <=> 3-Ketoglutaryl-[acp] methyl ester. Malonyl-[acp] methyl ester + Malonyl-[acyl-carrier protein] <=> 3-Ketoglutaryl-[acp] methyl ester + CO2 + Acyl-carrier protein (R10115, EC 2.3.1.179). Catalysed by 3-oxoacyl-[acyl-carrier-protein] synthase II: 102672784.
* Glutaryl-[acp] methyl ester <=> 3-Ketopimeloyl-[acp] methyl ester. Glutaryl-[acp] methyl ester + Malonyl-[acyl-carrier protein] <=> 3-Ketopimeloyl-[acp] methyl ester + CO2 + Acyl-carrier protein (R10119, EC 2.3.1.179). Catalysed by 3-oxoacyl-[acyl-carrier-protein] synthase II: 102672784.
* Uridine <=> alpha-D-Ribose 1-phosphate. Uridine + Orthophosphate <=> Uracil + alpha-D-Ribose 1-phosphate (R01876, EC 2.4.2.3). Catalysed by uridine phosphorylase: 102672907.
* Riboflavin <=> FMN. ATP + Riboflavin <=> ADP + FMN (R00549, EC 2.7.1.26). Catalysed by riboflavin kinase: Rfk (102681495).
* FMN <=> FAD. ATP + FMN <=> Diphosphate + FAD (R00161, EC 2.7.7.2). Catalysed by FAD synthetase: 102678550.
* 5-Methoxy-2-methyl-3-(all-trans-polyprenyl)benzene-1,4-diol <=> 3-Demethylubiquinol. 5-Methoxy-2-methyl-3-(all-trans-polyprenyl)benzene-1,4-diol + Reduced acceptor + Oxygen <=> 3-Demethylubiquinol + Acceptor + H2O (R12067, EC 1.14.99.60). Catalysed by 3-demethoxyubiquinol 3-hydroxylase: Coq7.
* L-Cystathionine <=> L-Homocysteine. L-Cystathionine + H2O <=> L-Homocysteine + Ammonia + Pyruvate (R01286, EC 4.4.1.13). Catalysed by kynurenine---oxoglutarate transaminase / cysteine-S-conjugate beta-lyase / glutamine---phenylpyruvate transaminase: Kyat (102671530).
* Cob(II)yrinate a,c diamide <=> Adenosyl cobyrinate a,c diamide. 2 ATP + 2 Cob(II)yrinate a,c diamide + [Reduced NADPH---hemoprotein reductase] <=> 2 Triphosphate + 2 Adenosyl cobyrinate a,c diamide + [Oxidized NADPH---hemoprotein reductase] (R12184, EC 2.5.1.17). Catalysed by cob(I)alamin adenosyltransferase: 102679131.
* 5-Carboxy-2-pentenoyl-CoA <=> (3S)-3-Hydroxyadipyl-CoA. 5-Carboxy-2-pentenoyl-CoA + H2O <=> (3S)-3-Hydroxyadipyl-CoA (R06942, EC 4.2.1.17). Catalysed by enoyl-CoA hydratase: Echs1; enoyl-CoA hydratase / long-chain 3-hydroxyacyl-CoA dehydrogenase: Mtpalpha.
* L-Tryptophan <=> L-Formylkynurenine. L-Tryptophan + Oxygen <=> L-Formylkynurenine (R00678, EC 1.13.11.11). Catalysed by tryptophan 2,3-dioxygenase: vermilion (102678468).
* L-Formylkynurenine <=> L-Kynurenine. L-Formylkynurenine + H2O <=> Formate + L-Kynurenine (R01959, EC 3.5.1.9). Catalysed by arylformamidase: KFase (102680319).
* L-Kynurenine <=> 3-Hydroxy-L-kynurenine. L-Kynurenine + Oxygen + NADPH + H+ <=> 3-Hydroxy-L-kynurenine + NADP+ + H2O (R01960, EC 1.14.13.9). Catalysed by kynurenine 3-monooxygenase: cn (102672777).
* Deamino-NAD+ <=> NAD+. ATP + Deamino-NAD+ + L-Glutamine + H2O <=> AMP + Diphosphate + NAD+ + L-Glutamate (R00257, EC 6.3.5.1). Catalysed by NAD+ synthase (glutamine-hydrolysing): Nadsyn (102674953).
* D-Fructose 6-phosphate <=> D-Mannose 6-phosphate. D-Mannose 6-phosphate <=> D-Fructose 6-phosphate (R00772, EC 5.3.1.8). Catalysed by mannose-6-phosphate isomerase: Mpi (102677405).
* Oxaloacetate <=> L-Aspartate. L-Aspartate + 2-Oxoglutarate <=> Oxaloacetate + L-Glutamate (R00355, EC 2.6.1.1). Catalysed by aspartate aminotransferase, cytoplasmic: Got1; aspartate aminotransferase, mitochondrial: Got2.
* Pyruvate <=> L-Alanine. L-Alanine + 2-Oxoglutarate <=> Pyruvate + L-Glutamate (R00258, EC 2.6.1.2). Catalysed by alanine transaminase: 102670596.
* 7,8-Dihydroneopterin 3'-triphosphate <=> 6-Carboxy-5,6,7,8-tetrahydropterin. 7,8-Dihydroneopterin 3'-triphosphate + H2O <=> 6-Carboxy-5,6,7,8-tetrahydropterin + Acetaldehyde + Triphosphate (R09959, EC 4.1.2.50). Catalysed by 6-pyruvoyltetrahydropterin/6-carboxytetrahydropterin synthase: purple (102670866).
* Acetate <=> Acetyl-CoA. ATP + Acetate + CoA <=> AMP + Diphosphate + Acetyl-CoA (R00235, EC 6.2.1.1). Catalysed by acetyl-CoA synthetase: AcCoAS (102678952).
* 2-Oxo-3-hydroxy-4-phosphobutanoate <=> O-Phospho-4-hydroxy-L-threonine. O-Phospho-4-hydroxy-L-threonine + 2-Oxoglutarate <=> 2-Oxo-3-hydroxy-4-phosphobutanoate + L-Glutamate (R05085, EC 2.6.1.52). Catalysed by phosphoserine aminotransferase: 102678139.
* Thiamin monophosphate <=> Thiamine. Thiamin monophosphate + H2O <=> Thiamine + Orthophosphate (R02135, EC 3.1.3.1, 3.1.3.2). Catalysed by alkaline phosphatase: 102675209, 102677613; low molecular weight phosphotyrosine protein phosphatase: 102671766.
* Thiamine <=> Thiamin diphosphate. ATP + Thiamine <=> AMP + Thiamin diphosphate (R00619, EC 2.7.6.2). Catalysed by thiamine pyrophosphokinase: 102677117.
* [Protein]-L-serine + UDP-N-acetyl-D-galactosamine <=> Tn antigen. UDP-N-acetyl-D-galactosamine + [Protein]-L-serine <=> UDP + Tn antigen (R05907, EC 2.4.1.41). Catalysed by polypeptide N-acetylgalactosaminyltransferase: Pgant9 (102675450).
* Tn antigen <=> Thomsen-Friedenreich antigen. UDP-D-galactose + Tn antigen <=> UDP + Thomsen-Friedenreich antigen (R05908, EC 2.4.1.122). Catalysed by glycoprotein-N-acetylgalactosamine 3-beta-galactosyltransferase: 102677456.
* L-Threonine <=> 2-Oxobutanoate. L-Threonine <=> 2-Oxobutanoate + Ammonia (R00996, EC 4.3.1.19). Catalysed by threonine dehydratase: 102681525, Srr (102681649).
* L-Cystathionine <=> L-Cysteine. L-Cystathionine + H2O <=> L-Cysteine + Ammonia + 2-Oxobutanoate (R01001, EC 4.4.1.1). Catalysed by cystathionine gamma-lyase: Cth (102675006).
* 7,8-Dihydroneopterin 3'-triphosphate <=> 6-Pyruvoyltetrahydropterin. 7,8-Dihydroneopterin 3'-triphosphate <=> 6-Pyruvoyltetrahydropterin + Triphosphate (R04286, EC 4.2.3.12). Catalysed by 6-pyruvoyltetrahydropterin/6-carboxytetrahydropterin synthase: purple.
* 6-Pyruvoyltetrahydropterin <=> Tetrahydrobiopterin. Tetrahydrobiopterin + 2 NADP+ <=> 6-Pyruvoyltetrahydropterin + 2 NADPH + 2 H+ (R08208, EC 1.1.1.153). Catalysed by sepiapterin reductase: Sptr (102679157).
* N-Acetylneuraminate 9-phosphate <=> N-Acetylneuraminate. N-Acetylneuraminate 9-phosphate + H2O <=> N-Acetylneuraminate + Orthophosphate (R01805, EC 3.1.3.29). Catalysed by N-acylneuraminate-9-phosphatase: 102676755.
* (2R)-3-Sulfolactate <=> 3-Sulfopyruvate. (2R)-3-Sulfolactate + NAD+ <=> 3-Sulfopyruvate + NADH + H+ (R07136, EC 1.1.1.37). Catalysed by malate dehydrogenase: 102672069, Mdh1; malate dehydrogenase: Mdh2, 102674966, 102681885.
* N-Acetylornithine <=> L-Ornithine. N-Acetylornithine + H2O <=> Acetate + L-Ornithine (R00669, EC 3.5.1.14). Catalysed by aminoacylase: 102673709.
* L-Aspartate <=> beta-Alanine. L-Aspartate <=> beta-Alanine + CO2 (R00489, EC 4.1.1.11, 4.1.1.15). Catalysed by glutamate decarboxylase: Gad1; sulfinoalanine decarboxylase / aspartate 1-decarboxylase: black (102681436).
* (GalNAc)2 (GlcA)1 (LIdoA)1 (S)3 <=> (GalNAc)2 (GlcA)1 (LIdoA)1 (S)2. G13041 + H2O <=> G13042 + Sulfate (R07821, EC 3.1.6.13). Catalysed by iduronate 2-sulfatase: Ids.
* (GalNAc)2 (GlcA)1 (S)2 <=> (GalNAc)2 (GlcA)1 (S)1. G12336 + H2O <=> G13043 + Sulfate (R07823, EC 3.1.6.12). Catalysed by arylsulfatase B: 102674052.
